Pathway: Sulfur relay system - Treponema pallidum subsp. pallidum DAL-1
KEGG pathway tpu04122
Organism: Treponema pallidum subsp. pallidum DAL-1 (Prokaryotes > Bacteria > Spirochaetota > Treponema)
The steps and any description are KEGG's general ones. This genome's genes are matched to them by orthology.
Class: Genetic Information Processing > Folding, sorting and degradation

Ubiquitin and ubiquitin-like proteins (Ubls) are signalling messengers that control many cellular functions, such as cell proliferation, apoptosis, and DNA repair. It is suggested that Ub-protein modification evolved from prokaryotic sulfurtransfer systems. Molybdenum cofactor (Moco) and thiamin are sulfur-containing cofactors whose biosynthesis includes a key sulfur transfer step that uses unique sulfur carrier proteins, MoaD and ThiS. Ubiquitin, MoaD, and ThiS are all structurally related proteins whose C-termini are activated through adenylation by homologous E1-like enzymes. s2T biosynthesis may share similar chemistry with Moco and thiamin synthesis. In Saccharomyces cerevisiae, Urm1 and Uba4 function as part of a ubl protein conjugation system, though they have sequence homology to bacterial sulfur-transfer enzymes and the ability to function in sulfur transfer.

Interactions and regulation (reference wiring, genes placed by orthology):
- nifS activates thiI.

Genes:
- nifS (TPADAL_0863): bifunctional cysteine sulfinate desulfinase/cysteine desulfurase [K04487; EC 2.8.1.7]
- thiI (TPADAL_0559): thiamine biosynthesis ATP pyrophosphatase [K03151; EC 2.8.1.4]
